Galactose metabolism in an organism or community that the file does not name
Subsystem of iFX1172 (FengxuSysbio/eciFX1172), a genome-scale metabolic model of an organism or community that the file does not name. It holds 7 reactions and 2 genes.
The model file names no subsystems; reactions are grouped by the subsystem or pathway that their identifiers have in BiGG, VMH, KEGG or MetaCyc, so a group may be only a fragment of its pathway.

- Epimelibiose + H2O → D-Galactose + D-Mannose in the cytoplasm. epimelibiose galactohydrolase (EC 3.2.1.22), encoded by GA0070618_4619. Included by getModelFromHomology
- 1-alpha-D-Galactosyl-myo-inositol + H2O → D-Galactose + myo-Inositol in the cytoplasm. 1-alpha-D-Galactosyl-myo-inositol galactohydrolase (EC 3.2.1.22), encoded by GA0070618_4619. Included by getModelFromHomology
- alpha-D-Galactose 1-phosphate + H+ + UTP → Diphosphate + UDPgalactose in the cytoplasm. UTP--hexose-1-phosphate uridylyltransferase (EC 2.7.7.64), encoded by GA0070618_2975. Included by getModelFromHomology
- Galactosylglycerol + H2O → D-Galactose + Glycerol in the cytoplasm. galactosylglycerol galactohydrolase (EC 3.2.1.22), encoded by GA0070618_4619. Included by getModelFromHomology
- H2O + Melibiitol → D-Galactose + D-Sorbitol in the cytoplasm. melibiitol galactohydrolase (EC 3.2.1.22), encoded by GA0070618_4619. Included by getModelFromHomology
- H2O + Stachyose → D-Galactose + Raffinose in the cytoplasm. Alpha-galactosidase (EC 3.2.1.22), encoded by GA0070618_4619. Included by getModelFromHomology
- H2O + Raffinose → D-Galactose + Sucrose in the cytoplasm. raffinose galactohydrolase (EC 3.2.1.22), encoded by GA0070618_4619. Included by getModelFromHomology